Prochlorococcus MED4 (NWBRaVE/p-hm2-amgs-in-med4), a genome-scale metabolic model of Prochlorococcus marinus subsp. pastoris str. CCMP1986: subsystems with one or two reactions

Butanoate metabolism
- FAD + Succinate <=> Fumarate + FADH2 in the cytoplasm. Fumarate reductase, encoded by COBRAProtein465.

C5-Branched dibasic acid metabolism
- 2 Pyruvate => CO2 + (S)-2-Acetolactate in the cytoplasm. pyruvate:pyruvate acetaldehydetransferase, encoded by COBRAProtein202 and COBRAProtein399.

D-Alanine metabolism
- L-Alanine <=> D-Alanine in the cytoplasm. alanine racemase, encoded by COBRAProtein501.
- ATP + 2 D-Alanine <=> ADP + Orthophosphate + D-Alanyl-D-alanine in the cytoplasm. D-alanine:D-alanine ligase, encoded by COBRAProtein441 and COBRAProtein275.

Galactose metabolism
- UDP-glucose <=> UDP-alpha-D-galactose in the cytoplasm. UDP-glucose 4-epimerase, encoded by COBRAProtein417.

Lysine degradation
- L-Lysine => CO2 + Cadaverine in the cytoplasm. L-lysine carboxy-lyase, encoded by COBRAProtein380.

Maintenance Reaction
- 4.14 H2O + 4.14 ATP => 4.14 ADP + 4.14 Orthophosphate in the cytoplasm. Maintenance metabolism, no gene assigned.

tRNA Formation
- 4 H2O + 4 ATP + AMP + CMP + UMP + GMP => 4 ADP + 4 Orthophosphate + 4 tRNA in the cytoplasm. tRNA Formation, encoded by COBRAProtein466 and COBRAProtein488 and COBRAProtein489 and COBRAProtein490 and COBRAProtein502.